One subsystem of iGC535_Toluene (abzuniga22/gem3), a genome-scale metabolic model of Nitrosomonas europaea: 4 reactions and 8 genes.

reaction | equation | compartment | EC | gene rule | PMID
Phosphoglycerate dehydrogenase | 3-Phospho-D-glycerate + Nicotinamide adenine dinucleotide -> 3-Phosphohydroxypyruvate + H+ + Nicotinamide adenine dinucleotide - reduced | cytosol | 1.1.1.95 | (ALW85_RS01765) or (ALW85_RS08790) | -
Tartronate semialdehyde reductase | 2-Hydroxy-3-oxopropanoate + H+ + Nicotinamide adenine dinucleotide - reduced <-> (R)-Glycerate + Nicotinamide adenine dinucleotide | cytosol | 1.1.1, 1.1.1.60 | ALW85_RS03535 | -
Phosphoglycolate phosphatase | H2O + 2-Phosphoglycolate -> Phosphate + Glycolate | cytosol | 3.1.3.18 | ALW85_RS11220 | -
Glycolate oxidase | O2 + Glycolate -> Hydrogen peroxide + Glyoxylate | cytosol | 1.1.3.15 | (ALW85_RS03520) and (ALW85_RS03530) and (ALW85_RS03525) and (ALW85_RS08710) | -

Genes: ALW85_RS01765, ALW85_RS08790, ALW85_RS03535, ALW85_RS11220, ALW85_RS03520, ALW85_RS03530, ALW85_RS03525, ALW85_RS08710

Subsystem: Glyoxylate and dicarboxylate metabolism